A KEGG organism pathway
Organism: Alteromonas stellipolaris LMG 21861 (Prokaryotes > Bacteria > other Gammaproteobacteria > Alteromonas)
Derived from the reference map by orthology, which does not show that the pathway is active here.

[Reaction sequence 1 (genes listed for only part of it)]
Step 1: D-Glyceraldehyde 3-phosphate + Pyruvate <=> 1-Deoxy-D-xylulose 5-phosphate. Pyruvate + D-Glyceraldehyde 3-phosphate <=> 1-Deoxy-D-xylulose 5-phosphate + CO2 (R05636, EC 2.2.1.7). Catalysed by 1-deoxy-D-xylulose-5-phosphate synthase: AVL57_14195.
Step 2: 1-Deoxy-D-xylulose 5-phosphate => 2-C-Methyl-D-erythritol 4-phosphate. 2-C-Methyl-D-erythritol 4-phosphate + NADP+ <=> 1-Deoxy-D-xylulose 5-phosphate + NADPH + H+ (R05688, EC 1.1.1.267). Catalysed by 1-deoxy-D-xylulose-5-phosphate reductoisomerase: AVL57_06030.
Step 3: 2-C-Methyl-D-erythritol 4-phosphate => 4-(Cytidine 5'-diphospho)-2-C-methyl-D-erythritol. 2-C-Methyl-D-erythritol 4-phosphate + CTP <=> 4-(Cytidine 5'-diphospho)-2-C-methyl-D-erythritol + Diphosphate (R05633, EC 2.7.7.60). Catalysed by 2-C-methyl-D-erythritol 4-phosphate cytidylyltransferase: AVL57_04030.
Step 4: 4-(Cytidine 5'-diphospho)-2-C-methyl-D-erythritol => 2-Phospho-4-(cytidine 5'-diphospho)-2-C-methyl-D-erythritol. 4-(Cytidine 5'-diphospho)-2-C-methyl-D-erythritol + ATP <=> 2-Phospho-4-(cytidine 5'-diphospho)-2-C-methyl-D-erythritol + ADP (R05634, EC 2.7.1.148). Catalysed by 4-diphosphocytidyl-2-C-methyl-D-erythritol kinase: AVL57_08975.
Step 5: 2-Phospho-4-(cytidine 5'-diphospho)-2-C-methyl-D-erythritol => 2-C-Methyl-D-erythritol 2,4-cyclodiphosphate. 2-Phospho-4-(cytidine 5'-diphospho)-2-C-methyl-D-erythritol <=> 2-C-Methyl-D-erythritol 2,4-cyclodiphosphate + CMP (R05637, EC 4.6.1.12). Catalysed by 2-C-methyl-D-erythritol 2,4-cyclodiphosphate synthase: ispF (AVL57_04025).
Step 6: 2-C-Methyl-D-erythritol 2,4-cyclodiphosphate => 1-Hydroxy-2-methyl-2-butenyl 4-diphosphate. 2-C-Methyl-D-erythritol 2,4-cyclodiphosphate + 2 Reduced ferredoxin <=> 1-Hydroxy-2-methyl-2-butenyl 4-diphosphate + H2O + 2 Oxidized ferredoxin (R08689, EC 1.17.7.1). Catalysed by (E)-4-hydroxy-3-methylbut-2-enyl-diphosphate synthase: AVL57_14640. Alternatively: 1-Hydroxy-2-methyl-2-butenyl 4-diphosphate + H2O + Oxidized flavodoxin <=> 2-C-Methyl-D-erythritol 2,4-cyclodiphosphate + Reduced flavodoxin (R10859, EC 1.17.7.3). Catalysed by (E)-4-hydroxy-3-methylbut-2-enyl-diphosphate synthase: AVL57_14640.
Step 7: 1-Hydroxy-2-methyl-2-butenyl 4-diphosphate => Isopentenyl diphosphate. 1-Hydroxy-2-methyl-2-butenyl 4-diphosphate + 2 Reduced ferredoxin + 2 H+ <=> Isopentenyl diphosphate + 2 Oxidized ferredoxin + H2O (R05884, EC 1.17.7.4). Catalysed by 4-hydroxy-3-methylbut-2-en-1-yl diphosphate reductase: ispH (AVL57_14425).
Step 8: Isopentenyl diphosphate <=> Dimethylallyl diphosphate. Reaction R01123. No gene is listed for this step.

[Reaction sequence 2 (genes listed for only part of it)]
Step 1: Dimethylallyl diphosphate + Isopentenyl diphosphate => Geranyl diphosphate. Dimethylallyl diphosphate + Isopentenyl diphosphate <=> Diphosphate + Geranyl diphosphate (R01658, EC 2.5.1.1). Catalysed by farnesyl diphosphate synthase: AVL57_14190.
Step 2: Geranyl diphosphate + Isopentenyl diphosphate => trans,trans-Farnesyl diphosphate. Geranyl diphosphate + Isopentenyl diphosphate <=> Diphosphate + trans,trans-Farnesyl diphosphate (R02003, EC 2.5.1.10). Catalysed by farnesyl diphosphate synthase: AVL57_14190.
Step 3: trans,trans-Farnesyl diphosphate + Isopentenyl diphosphate => Geranylgeranyl diphosphate. Reaction R02061. No gene is listed for this step.

[Further reactions]
- Acetyl-CoA <=> Acetoacetyl-CoA. 2 Acetyl-CoA <=> CoA + Acetoacetyl-CoA (R00238, EC 2.3.1.16, 2.3.1.9). Catalysed by acetyl-CoA C-acetyltransferase: AVL57_08270, AVL57_12245.
- (S)-3-Hydroxy-3-methylglutaryl-CoA => (R)-Mevalonate. (R)-Mevalonate + CoA + 2 NADP+ <=> (S)-3-Hydroxy-3-methylglutaryl-CoA + 2 NADPH + 2 H+ (R02082, EC 1.1.1.34). Catalysed by hydroxymethylglutaryl-CoA reductase (NADPH): AVL57_18825, AVL57_19105.
- trans-Anhydromevalonate 5-phosphate => Isopentenyl phosphate. trans-Anhydromevalonate 5-phosphate <=> Isopentenyl phosphate + CO2 (R12895, EC 4.1.1.126). Catalysed by flavin prenyltransferase: AVL57_02300.
- 1-Hydroxy-2-methyl-2-butenyl 4-diphosphate => Dimethylallyl diphosphate. Dimethylallyl diphosphate + 2 Oxidized ferredoxin + H2O <=> 1-Hydroxy-2-methyl-2-butenyl 4-diphosphate + 2 Reduced ferredoxin + 2 H+ (R08210, EC 1.17.7.4). Catalysed by 4-hydroxy-3-methylbut-2-en-1-yl diphosphate reductase: ispH.
- trans,trans-Farnesyl diphosphate => di-trans,poly-cis-Undecaprenyl diphosphate. trans,trans-Farnesyl diphosphate + 8 Isopentenyl diphosphate <=> di-trans,poly-cis-Undecaprenyl diphosphate + 8 Diphosphate (R06447, EC 2.5.1.31). Catalysed by undecaprenyl diphosphate synthase: AVL57_06020.
- trans,trans-Farnesyl diphosphate => all-trans-Octaprenyl diphosphate. trans,trans-Farnesyl diphosphate + 5 Isopentenyl diphosphate <=> all-trans-Octaprenyl diphosphate + 5 Diphosphate (R09248, EC 2.5.1.90). Catalysed by octaprenyl-diphosphate synthase: AVL57_03945.

[Compounds on the reference map, across all species]
Pyruvate; Acetyl-CoA; D-Glyceraldehyde 3-phosphate; Isopentenyl diphosphate; Dimethylallyl diphosphate; Acetoacetyl-CoA; Geranyl diphosphate; Geranylgeranyl diphosphate; (S)-3-Hydroxy-3-methylglutaryl-CoA; (R)-Mevalonate; trans,trans-Farnesyl diphosphate; (R)-5-Phosphomevalonate; (2E,6E)-Farnesol; (R)-5-Diphosphomevalonate; all-trans-Hexaprenyl diphosphate; cis-1,4-Polyisoprene; 2-trans,6-trans-Farnesal; all-trans-Nonaprenyl diphosphate; all-trans-Octaprenyl diphosphate; all-trans-Heptaprenyl diphosphate; all-trans-Pentaprenyl diphosphate; Protein C-terminal S-farnesyl-L-cysteine; di-trans,poly-cis-Undecaprenyl diphosphate; Protein C-terminal S-farnesyl-L-cysteine methyl ester; Phytyl diphosphate; ditrans,polycis-Polyprenyl diphosphate; Polyprenol; 2-C-Methyl-D-erythritol 4-phosphate; 4-(Cytidine 5'-diphospho)-2-C-methyl-D-erythritol; 2-Phospho-4-(cytidine 5'-diphospho)-2-C-methyl-D-erythritol; 1-Deoxy-D-xylulose 5-phosphate; 2-C-Methyl-D-erythritol 2,4-cyclodiphosphate; 1-Hydroxy-2-methyl-2-butenyl 4-diphosphate; Isoprene; 2-cis,6-trans-Farnesyl diphosphate; all-trans-Decaprenyl diphosphate; trans,octacis-Decaprenyl diphosphate; Farnesylcysteine; 2-cis,6-cis-Farnesyl diphosphate; tritrans,heptacis-Undecaprenyl diphosphate; trans,polycis-Polyprenyl diphosphate; S-Farnesyl protein; trans,trans-Farnesyl phosphate; Isopentenyl phosphate; (R)-Mevalonate 3-phosphate; (R)-Mevalonate 3,5-bisphosphate; trans-Anhydromevalonate 5-phosphate

This pathway is Terpenoid backbone biosynthesis - Alteromonas stellipolaris LMG 21861.
KEGG pathway asq00900
Class: Metabolism > Metabolism of terpenoids and polyketides

Terpenoids, also known as isoprenoids, are a large class of natural products consisting of isoprene (C5) units. There are two biosynthetic pathways, the mevalonate pathway and the non-mevalonate pathway or the MEP/DOXP pathway, for the terpenoid building blocks: isopentenyl diphosphate (IPP) and dimethylallyl diphosphate (DMAPP). The action of prenyltransferases then generates higher-order building blocks: geranyl diphosphate (GPP), farsenyl diphosphate (FPP), and geranylgeranyl diphosphate (GGPP), which are the precursors of monoterpenoids (C10), sesquiterpenoids (C15), and diterpenoids (C20), respectively. Condensation of these building blocks gives rise to the precursors of sterols (C30) and carotenoids (C40). The MEP/DOXP pathway is absent in higher animals and fungi, but in green plants the MEP/DOXP and mevalonate pathways co-exist in separate cellular compartments. The MEP/DOXP pathway, operating in the plastids, is responsible for the formation of essential oil monoterpenes and linalyl acetate, some sesquiterpenes, diterpenes, and carotenoids and phytol. The mevalonate pathway, operating in the cytosol, gives rise to triterpenes, sterols, and most sesquiterpenes.

[Related pathways]
- Glycolysis / Gluconeogenesis; Ubiquinone and other terpenoid-quinone biosynthesis; Cysteine and methionine metabolism
